HOT1A3_Union_gapfill_model_SEED_model (wosnat/HOT1A3-model): Sphingolipid metabolism
Organism: an organism or community that the file does not name
9 reactions and 7 genes.
The model file names no subsystems; reactions are grouped by the subsystem or pathway that their identifiers have in BiGG, VMH, KEGG or MetaCyc, so a group may be only a fragment of its pathway.

- H2O + LacCer <-> Galactose + Glucocerebroside in the cytosol_0. beta-D-Galactosyl-1,4-beta-D-glucosylceramide galactohydrolase (EC 3.2.1.23), encoded by ACZ81_RS01185.
- H2O + Digalactosylceramide <-> Galactose + Cerebroside in the cytosol_0. Digalactosylceramide galactohydrolase (EC 3.2.1.22), encoded by ACZ81_RS01000.
- Neu5Ac + Cerebroside <-> H2O + GM4 in the cytosol_0. Acylneuraminyl hydrolase (EC 3.2.1.18), encoded by ACZ81_RS18575 or ACZ81_RS19780.
- UDP-galactose + Cerebroside <-> UDP + Digalactosylceramide in the cytosol_0. rxn02820 (EC 2.4.1.-), encoded by ACZ81_RS19380.
- H2O + LacCer <-> beta D-Galactose + Glucocerebroside in the cytosol_0. beta-D-Galactosyl-1,4-beta-D-glucosylceramide galactohydrolase (EC 3.2.1.23), encoded by ACZ81_RS01185.
- H2O + Ceramide phosphate -> Phosphate + H+ + Ceramide in the cytosol_0. 3-sn-phosphatidate phosphohydrolase (EC 3.1.3.-, 3.1.3.4), encoded by ACZ81_RS15125.
- Ceramide + CDPethanolamine <-> CMP + 2 H+ + Ceramide phosphoethanolamine in the cytosol_0. CDP ethanolamine N acylsphingosine ethanolaminephosphotransferase (EC 2.7.8.-), encoded by ACZ81_RS00155.
- H2O + Sphingosine 1-phosphate -> Phosphate + H+ + Sphingoid in the cytosol_0. 3-sn-phosphatidate phosphohydrolase (EC 3.1.3.-, 3.1.3.4), encoded by ACZ81_RS15125.
- H2O + Sphinganine 1-phosphate -> Phosphate + Sphinganine in the cytosol_0. 3-sn-phosphatidate phosphohydrolase (EC 3.1.3.-, 3.1.3.4), encoded by ACZ81_RS15125.

Genes: ACZ81_RS01185, ACZ81_RS18575, ACZ81_RS19780, ACZ81_RS15125, ACZ81_RS01000, ACZ81_RS19380, ACZ81_RS00155